# Cardiolipin Biosynthesis CL(i-12:0/i-12:0/i-17:0/18:2(9Z,11Z)) (SMP0051260, PW052168)

Organism: Homo sapiens
Category: Metabolite Pathway / Disease

## Description
Cardiolipin (CL) is an important component of the inner mitochondrial membrane where it constitutes about 20% of the total lipid composition. It is essential for the optimal function of numerous enzymes that are involved in mitochondrial energy metabolism. (Wikipedia) Cardiolipin biosynthesis occurs mainly in the mitochondria, but there also exists an alternative synthesis route for CDP-diacylglycerol that takes place in the endoplasmic reticulum. This second route may supplement this pathway. All membrane-localized enzymes are coloured dark green in the image. First, dihydroxyacetone phosphate (or glycerone phosphate) from glycolysis is used by the cytosolic enzyme glycerol-3-phosphate dehydrogenase [NAD(+)] to synthesize sn-glycerol 3-phosphate. Second, the mitochondrial outer membrane enzyme glycerol-3-phosphate acyltransferase esterifies an acyl-group to the sn-1 position of sn-glycerol 3-phosphate to form 1-acyl-sn-glycerol 3-phosphate (lysophosphatidic acid or LPA). Third, the enzyme 1-acyl-sn-glycerol-3-phosphate acyltransferase converts LPA into phosphatidic acid (PA or 1,2-diacyl-sn-glycerol 3-phosphate) by esterifying an acyl-group to the sn-2 position of the glycerol backbone. PA is then transferred to the inner mitochondrial membrane to continue cardiolipin synthesis. Fourth, magnesium-dependent phosphatidate cytidylyltransferase catalyzes the conversion of PA into CDP-diacylglycerol. Fifth, CDP-diacylglycerol--glycerol-3-phosphate 3-phosphatidyltransferase synthesizes phosphatidylglycerophosphate (PGP). Sixth, phosphatidylglycerophosphatase and protein-tyrosine phosphatase dephosphorylates PGP to form phosphatidylglycerol (PG). Last, cardiolipin synthase catalyzes the synthesis of cardiolipin by transferring a phosphatidyl group from a second CDP-diacylglycerol to PG. It requires a divalent metal cation cofactor. Newly synthesized cardiolipins undergo remodeling, a process carried out by the enzyme tafazzin. A mutated tafazzin gene disrupts this post-synthetic remodeling and causes Barth syndrome (BTHS), an X-linked human disease (PMID: 16973164). BTHS patients seem to lack acyl specificity and consequently, many potential cardiolipin species can exist (PMID: 16226238).

## Reactions
1. NADH + Dihydroxyacetone phosphate + Hydrogen Ion => NAD + Glycerol 3-phosphate; catalysed by Glycerol-3-phosphate dehydrogenase [NAD(+)], cytoplasmic (GPD1)
2. Isododecanoyl-CoA + Glycerol 3-phosphate => Coenzyme A + LPA(i-12:0/0:0); catalysed by Glycerol-3-phosphate acyltransferase 1, mitochondrial (GPAM)
3. LPA(i-12:0/0:0) + Isododecanoyl-CoA => Coenzyme A + PA(i-12:0/i-12:0); catalysed by 1-acyl-sn-glycerol-3-phosphate acyltransferase epsilon (AGPAT5)
4. PA(i-12:0/i-12:0) + Cytidine triphosphate => Pyrophosphate + CDP-DG(i-12:0/i-12:0); catalysed by Phosphatidate cytidylyltransferase 2 (CDS2); EC 2.7.7.41
5. CDP-DG(i-12:0/i-12:0) + Glycerol 3-phosphate => Cytidine monophosphate + PGP(i-12:0/i-12:0); catalysed by CDP-diacylglycerol--glycerol-3-phosphate 3-phosphatidyltransferase, mitochondrial (PGS1); EC 2.7.8.5
6. Water + PGP(i-12:0/i-12:0) => PG(i-12:0/i-12:0) + Phosphate; catalysed by Phosphatidylglycerophosphatase and protein-tyrosine phosphatase 1 (PTPMT1)
7. PG(i-12:0/i-12:0) + CDP-DG(i-17:0/18:2(9Z,11Z)) => Cytidine monophosphate + CL(i-12:0/i-12:0/i-17:0/18:2(9Z,11Z)); catalysed by Cardiolipin synthase (CRLS1)

## Linked pathways
Glycolysis via Dihydroxyacetone phosphate

## Proteins
Phosphatidate cytidylyltransferase 2 (CDS2, O95674); Cardiolipin synthase (CRLS1, Q9UJA2); CDP-diacylglycerol--glycerol-3-phosphate 3-phosphatidyltransferase, mitochondrial (PGS1, Q32NB8); Glycerol-3-phosphate acyltransferase 1, mitochondrial (GPAM, Q9HCL2); Glycerol-3-phosphate dehydrogenase [NAD(+)], cytoplasmic (GPD1, P21695); Phosphatidylglycerophosphatase and protein-tyrosine phosphatase 1 (PTPMT1, Q8WUK0); 1-acyl-sn-glycerol-3-phosphate acyltransferase epsilon (AGPAT5, Q9NUQ2)

## Metabolites
CDP-DG(i-12:0/i-12:0); CDP-DG(i-17:0/18:2(9Z,11Z)); CL(i-12:0/i-12:0/i-17:0/18:2(9Z,11Z)); Coenzyme A; Cytidine monophosphate; Cytidine triphosphate; Dihydroxyacetone phosphate; Glycerol 3-phosphate; Hydrogen Ion; Isododecanoyl-CoA; LPA(i-12:0/0:0); NAD; NADH; PA(i-12:0/i-12:0); PG(i-12:0/i-12:0); PGP(i-12:0/i-12:0); Phosphate; Pyrophosphate; Water

## References
PMID 16678169, PMID 21173190, PMID 22409430, PMID 18238778, PMID 16460752, PMID 24549054, PMID 7772607, PMID 14702039, PMID 17974005